Cardiolipin Biosynthesis CL(a-13:0/a-21:0/a-21:0/i-20:0) (SMP0044697, PW045601)

Organism: Homo sapiens
Category: Disease

Description
Cardiolipin (CL) is an important component of the inner mitochondrial membrane where it constitutes about 20% of the total lipid composition. It is essential for the optimal function of numerous enzymes that are involved in mitochondrial energy metabolism. (Wikipedia) Cardiolipin biosynthesis occurs mainly in the mitochondria, but there also exists an alternative synthesis route for CDP-diacylglycerol that takes place in the endoplasmic reticulum. This second route may supplement this pathway. All membrane-localized enzymes are coloured dark green in the image. First, dihydroxyacetone phosphate (or glycerone phosphate) from glycolysis is used by the cytosolic enzyme glycerol-3-phosphate dehydrogenase [NAD(+)] to synthesize sn-glycerol 3-phosphate. Second, the mitochondrial outer membrane enzyme glycerol-3-phosphate acyltransferase esterifies an acyl-group to the sn-1 position of sn-glycerol 3-phosphate to form 1-acyl-sn-glycerol 3-phosphate (lysophosphatidic acid or LPA). Third, the enzyme 1-acyl-sn-glycerol-3-phosphate acyltransferase converts LPA into phosphatidic acid (PA or 1,2-diacyl-sn-glycerol 3-phosphate) by esterifying an acyl-group to the sn-2 position of the glycerol backbone. PA is then transferred to the inner mitochondrial membrane to continue cardiolipin synthesis. Fourth, magnesium-dependent phosphatidate cytidylyltransferase catalyzes the conversion of PA into CDP-diacylglycerol. Fifth, CDP-diacylglycerol--glycerol-3-phosphate 3-phosphatidyltransferase synthesizes phosphatidylglycerophosphate (PGP). Sixth, phosphatidylglycerophosphatase and protein-tyrosine phosphatase dephosphorylates PGP to form phosphatidylglycerol (PG). Last, cardiolipin synthase catalyzes the synthesis of cardiolipin by transferring a phosphatidyl group from a second CDP-diacylglycerol to PG. It requires a divalent metal cation cofactor. Newly synthesized cardiolipins undergo remodeling, a process carried out by the enzyme tafazzin. A mutated tafazzin gene disrupts this post-synthetic remodeling and causes Barth syndrome (BTHS), an X-linked human disease (PMID: 16973164). BTHS patients seem to lack acyl specificity and consequently, many potential cardiolipin species can exist (PMID: 16226238).

Reactions
1. NADH + Dihydroxyacetone phosphate + Hydrogen Ion => NAD + Glycerol 3-phosphate; enzyme: Glycerol-3-phosphate dehydrogenase [NAD(+)], cytoplasmic (GPD1)
2. Anteisotridecanoyl-CoA + Glycerol 3-phosphate => Coenzyme A + LPA(a-13:0/0:0); enzyme: Glycerol-3-phosphate acyltransferase 1, mitochondrial (GPAM)
3. Anteisoheneicosanoyl-CoA + LPA(a-13:0/0:0) => Coenzyme A + PA(a-13:0/a-21:0); enzyme: 1-acyl-sn-glycerol-3-phosphate acyltransferase epsilon (AGPAT5)
4. Cytidine triphosphate + PA(a-13:0/a-21:0) => CDP-DG(a-13:0/a-21:0) + Pyrophosphate; enzyme: Phosphatidate cytidylyltransferase 2 (CDS2); EC 2.7.7.41
5. CDP-DG(a-13:0/a-21:0) + Glycerol 3-phosphate => Cytidine monophosphate + PGP(a-13:0/a-21:0); enzyme: CDP-diacylglycerol--glycerol-3-phosphate 3-phosphatidyltransferase, mitochondrial (PGS1); EC 2.7.8.5
6. PGP(a-13:0/a-21:0) + Water => PG(a-13:0/a-21:0) + Phosphate; enzyme: Phosphatidylglycerophosphatase and protein-tyrosine phosphatase 1 (PTPMT1)
7. CDP-DG(a-21:0/i-20:0) + PG(a-13:0/a-21:0) => Cytidine monophosphate + CL(a-13:0/a-21:0/a-21:0/i-20:0); enzyme: Cardiolipin synthase (CRLS1)

Linked pathways
Glycolysis via Dihydroxyacetone phosphate

Proteins
Phosphatidate cytidylyltransferase 2 (CDS2, O95674); Cardiolipin synthase (CRLS1, Q9UJA2); CDP-diacylglycerol--glycerol-3-phosphate 3-phosphatidyltransferase, mitochondrial (PGS1, Q32NB8); Glycerol-3-phosphate acyltransferase 1, mitochondrial (GPAM, Q9HCL2); Glycerol-3-phosphate dehydrogenase [NAD(+)], cytoplasmic (GPD1, P21695); Phosphatidylglycerophosphatase and protein-tyrosine phosphatase 1 (PTPMT1, Q8WUK0); 1-acyl-sn-glycerol-3-phosphate acyltransferase epsilon (AGPAT5, Q9NUQ2)

Metabolites
Anteisoheneicosanoyl-CoA; Anteisotridecanoyl-CoA; CDP-DG(a-13:0/a-21:0); CDP-DG(a-21:0/i-20:0); CL(a-13:0/a-21:0/a-21:0/i-20:0); Coenzyme A; Cytidine monophosphate; Cytidine triphosphate; Dihydroxyacetone phosphate; Glycerol 3-phosphate; Hydrogen Ion; LPA(a-13:0/0:0); NAD; NADH; PA(a-13:0/a-21:0); PG(a-13:0/a-21:0); PGP(a-13:0/a-21:0); Phosphate; Pyrophosphate; Water

References
PMID 16678169, PMID 21173190, PMID 22409430, PMID 18238778, PMID 16460752, PMID 24549054, PMID 7772607, PMID 14702039, PMID 17974005